D-Arginine and D-ornithine metabolism in Mycoplasma ovis str. Michigan
Subsystem of KBase model GCF_000508245.1, a genome-scale metabolic model of Mycoplasma ovis str. Michigan. It holds 3 reactions.
The model file names no subsystems; reactions are grouped by the subsystem or pathway that their identifiers have in BiGG, VMH, KEGG or MetaCyc, so a group may be only a fragment of its pathway.

1. D-threo-2,4-diaminopentanoate:NAD+ oxidoreductase (deaminating) (rxn02930_c0), EC 1.4.1.12
   NADH + NH3 + H+ + 2-Amino-4-oxopentanoate → H2O + NAD + 2,4-Diaminopentanoate  (cytosol)

2. D-Ornithine 4,5-aminomutase (rxn01780_c0), EC 5.4.3.5
   2,4-Diaminopentanoate → D-Ornithine  (cytosol)

3. ornithine racemase (rxn00472_c0), EC 5.1.1.10, 5.1.1.12, 5.1.1.9
   D-Ornithine → Ornithine  (cytosol)